Organism: Mus musculus
Category: Metabolite Pathway / Metabolic
Propagated by homology from SMP0017959

## Summary
A triglyceride (TG, triacylglycerol, TAG, or triacylglyceride) is an ester derived from glycerol and three fatty acids. Triglycerides are the main constituents of body fat in humans and other animals, as well as vegetable fat. They are also present in the blood to enable the bidirectional transference of adipose fat and blood glucose from the liver, and are a major component of human skin oils (Wikipedia). De novo biosynthesis of triglycerides is also known as the phosphatidic acid pathway, and it is mainly associated with the liver and adipose tissue. All membrane-localized enzymes are coloured dark green in the image. First, dihydroxyacetone phosphate (or glycerone phosphate) from glycolysis is used by the cytosolic enzyme glycerol-3-phosphate dehydrogenase [NAD(+)] to synthesize sn-glycerol 3-phosphate. Second, the mitochondrial outer membrane enzyme glycerol-3-phosphate acyltransferase esterifies an acyl-group to the sn-1 position of sn-glycerol 3-phosphate to form 1-acyl-sn-glycerol 3-phosphate (lysophosphatidic acid or LPA). The next three steps are localized to the endoplasmic reticulum membrane. The enzyme 1-acyl-sn-glycerol-3-phosphate acyltransferase converts LPA into phosphatidic acid (1,2-diacyl-sn-glycerol 3-phosphate) by esterifying an acyl-group to the sn-2 position of the glycerol backbone. Next, magnesium-dependent phosphatidate phosphatase catalyzes the conversion of phosphatidic acid into diacylglycerol. Last, the enzyme diacylglycerol O-acyltransferase synthesizes triacylglycerol from diacylglycerol and a fatty acyl-CoA.

## Steps
1. NADH + Dihydroxyacetone phosphate + Hydrogen Ion => NAD + Glycerol 3-phosphate; enzyme: Glycerol-3-phosphate dehydrogenase [NAD(+)], cytoplasmic (Gpd1)
2. Palmityl-CoA + Glycerol 3-phosphate => Coenzyme A + LPA(16:0/0:0); enzyme: Glycerol-3-phosphate acyltransferase 1, mitochondrial (Gpam)
3. Transport: LPA(16:0/0:0) [Mitochondrial Outer Membrane] => LPA(16:0/0:0) [Endoplasmic Reticulum Membrane]
4. Linoleoyl-CoA + LPA(16:0/0:0) => Coenzyme A + PA(16:0/18:2(9Z,12Z)); enzyme: 1-acyl-sn-glycerol-3-phosphate acyltransferase beta (Agpat2)
5. Water + PA(16:0/18:2(9Z,12Z)) => DG(16:0/18:2(9Z,12Z)/0:0) + Phosphate; enzyme: Phosphatidate phosphatase LPIN1 (Lpin1)
6. DG(16:0/18:2(9Z,12Z)/0:0) + Erucoyl-CoA => Coenzyme A + TG(16:0/18:2(9Z,12Z)/22:1(13Z)); enzyme: Diacylglycerol O-acyltransferase 1 (Dgat1)

## Linked pathways
Glycolysis via Dihydroxyacetone phosphate

## Proteins
Diacylglycerol O-acyltransferase 1 (Dgat1, Q9Z2A7); Glycerol-3-phosphate acyltransferase 1, mitochondrial (Gpam, Q61586); Phosphatidate phosphatase LPIN1 (Lpin1, Q91ZP3); 1-acyl-sn-glycerol-3-phosphate acyltransferase beta (Agpat2, Q8K3K7); Glycerol-3-phosphate dehydrogenase [NAD(+)], cytoplasmic (Gpd1, P13707)

## Metabolites
Coenzyme A; DG(16:0/18:2(9Z,12Z)/0:0); Dihydroxyacetone phosphate; Erucoyl-CoA; Glycerol 3-phosphate; Hydrogen Ion; LPA(16:0/0:0); Linoleoyl-CoA; NAD; NADH; PA(16:0/18:2(9Z,12Z)); Palmityl-CoA; Phosphate; TG(16:0/18:2(9Z,12Z)/22:1(13Z)); Water

## References
PMID 8944226, PMID 3027100, PMID 3755721, PMID 3015943, PMID 11792863, PMID 11138012, PMID 16141072

Pathway: De Novo Triacylglycerol Biosynthesis TG(16:0/18:2(9Z,12Z)/22:1(13Z)) (SMP0065254, PW066264)